Path2Models BMID000000141098: Glycerolipid metabolism
Organism: Staphylococcus aureus (strain NCTC 8325)
13 reactions and 15 genes.
The model assigns no subsystems; reactions are grouped by the KEGG pathway of their KEGG reaction, so a group may be only a fragment of its pathway. Arrows are two-way because the pipeline did not curate directions.

- H(+) + 3-phospho-D-glycerate + ADP <=> D-glycerate + ATP in the intracellular. ATP:(R)-glycerate 3-phosphotransferase (EC 2.7.1.31), encoded by SAOUHSC_00756 or SAOUHSC_02723.
- H2O + D-glyceraldehyde + NAD(+) <=> 2 H(+) + NADH(2-) + D-glycerate in the intracellular. D-Glyceraldehyde:NAD+ oxidoreductase (EC 1.2.1.3), encoded by SAOUHSC_00132 or SAOUHSC_02142 or SAOUHSC_02363.
- H2O + a triacylglycerol <=> H(+) + 1,2-diacyl-sn-glycerol + fatty acid anion in the intracellular. triacylglycerol acylhydrolase (EC 3.1.1.3, 3.1.1.34, 3.1.1.79), encoded by SAOUHSC_00300 or SAOUHSC_03006.
- H(+) + UDP + 3-D-Glucosyl-1,2-diacylglycerol <=> UDP-D-glucose(2-) + 1,2-diacyl-sn-glycerol in the intracellular. UDPglucose:1,2-diacylglycerol 3-D-glucosyltransferase (EC 2.4.1.157), encoded by SAOUHSC_00953.
- H2O + 1,2-diacyl-sn-glycerol <=> H(+) + a monoacylglycerol + fatty acid anion in the intracellular. 1,2-diacyl-sn-glycerol acylhydrolase (EC 3.1.1.-, 3.1.1.3, 3.1.1.79), encoded by SAOUHSC_00300 or SAOUHSC_03006.
- H(+) + a 1,2-diacylglycerol-3-phosphate + ADP <=> ATP + 1,2-diacyl-sn-glycerol in the intracellular. ATP:1,2-diacylglycerol 3-phosphotransferase (EC 2.7.1.107), encoded by SAOUHSC_01671.
- 1,2-diacyl-sn-glycerol + phosphate <=> a 1,2-diacylglycerol-3-phosphate + H2O in the intracellular. 1,2-diacyl-sn-glycerol 3-phosphate phosphohydrolase (EC 3.1.3.4, 3.1.3.81), encoded by SAOUHSC_01671.
- a 1,2-diacylglycerol-3-phosphate + CoA <=> 1-acyl-sn-glycerol 3-phosphate + acyl-CoA in the intracellular. acyl-CoA:1-acyl-sn-glycerol-3-phosphate 2-O-acyltransferase (EC 2.3.1.51), encoded by SAOUHSC_01837.
- CoA + 1-acyl-sn-glycerol 3-phosphate <=> acyl-CoA + sn-glycerol 3-phosphate(2-) in the intracellular. acyl-CoA:sn-glycerol-3-phosphate 1-O-acyltransferase (EC 2.3.1.15), encoded by SAOUHSC_01197 or SAOUHSC_01350.
- CoA + a triacylglycerol <=> acyl-CoA + 1,2-diacyl-sn-glycerol in the intracellular. acyl-CoA:1,2-diacyl-sn-glycerol O-acyltransferase (EC 2.3.1.20), encoded by SAOUHSC_00300 or SAOUHSC_03006.
- H(+) + sn-glycerol 3-phosphate(2-) + ADP <=> ATP + alditol in the intracellular. ATP:glycerol 3-phosphotransferase (EC 2.7.1.30), encoded by glpK [SAOUHSC_01276].
- H2O + sn-glycerol 3-phosphate(2-) <=> alditol + phosphate in the intracellular. sn-glycerol-3-phosphate phosphohydrolase (EC 3.1.3.21), encoded by glpK [SAOUHSC_01276].
- H(+) + ADP + glycerone phosphate <=> ATP + glycerone in the intracellular. ATP:glycerone phosphotransferase (EC 2.7.1.29), encoded by SAOUHSC_00655 or SAOUHSC_00656.